Ochrobactrum_A_rhizosphaerae_MAG_02_testmultiplegenomes (TheMEMOLab/SalmonMicrobialGenomeAtlas_SMGA): Valine, leucine and isoleucine biosynthesis
Organism: an organism or community that the file does not name
12 reactions and 10 genes.
The model file names no subsystems; reactions are grouped by the subsystem or pathway that their identifiers have in BiGG, VMH, KEGG or MetaCyc, so a group may be only a fragment of its pathway.

1. 2R 3S 3 methylmalate NAD plus oxidoreductase (R_rxn00735), EC 1.1.1.85
   CO2 + NADH + 2-Oxobutanoate <=> NAD+ + D-erythro-3-Methylmalate  (cytosol)
   Genes: Ochrobactrum_A_rhizosphaerae_MAG_02__testmultiplegenomes.RAST.CDS.210

2. L Valine pyruvate aminotransferase (R_rxn00904), EC 2.6.1.66
   Pyruvate + L-Valine <=> L-Alanine + 3-Methyl-2-oxobutanoate  (cytosol)
   Genes: Ochrobactrum_A_rhizosphaerae_MAG_02__testmultiplegenomes.RAST.CDS.2552

3. acetyl CoA 3 methyl 2 oxobutanoate C acetyltransferase thioester hydrolysing carboxymethyl forming (R_rxn00902), EC 2.3.3.13, 4.1.3.12
   H2O + Acetyl-CoA + 3-Methyl-2-oxobutanoate => H+ + CoA + 3-Carboxy-3-hydroxy-4-methylpentanoate  (cytosol)
   Genes: Ochrobactrum_A_rhizosphaerae_MAG_02__testmultiplegenomes.RAST.CDS.3491

4. 2 Isopropylmalate hydro lyase (R_rxn02789), EC 4.2.1.33
   3-Carboxy-3-hydroxy-4-methylpentanoate <=> H2O + 2-Isopropylmaleate  (cytosol)
   Genes: Ochrobactrum_A_rhizosphaerae_MAG_02__testmultiplegenomes.RAST.CDS.824 or (Ochrobactrum_A_rhizosphaerae_MAG_02__testmultiplegenomes.RAST.CDS.435 and Ochrobactrum_A_rhizosphaerae_MAG_02__testmultiplegenomes.RAST.CDS.824) or Ochrobactrum_A_rhizosphaerae_MAG_02__testmultiplegenomes.RAST.CDS.435

5. 3 Isopropylmalate hydro lyase (R_rxn02811), EC 4.2.1.33
   3-Carboxy-2-hydroxy-4-methylpentanoate <=> H2O + 2-Isopropylmaleate  (cytosol)
   Genes: Ochrobactrum_A_rhizosphaerae_MAG_02__testmultiplegenomes.RAST.CDS.824 or (Ochrobactrum_A_rhizosphaerae_MAG_02__testmultiplegenomes.RAST.CDS.824 and Ochrobactrum_A_rhizosphaerae_MAG_02__testmultiplegenomes.RAST.CDS.435) or Ochrobactrum_A_rhizosphaerae_MAG_02__testmultiplegenomes.RAST.CDS.435

6. 3 Isopropylmalate NAD plus oxidoreductase (R_rxn03062), EC 1.1.1.85
   NAD+ + 3-Carboxy-2-hydroxy-4-methylpentanoate <=> H+ + NADH + 3-Carboxy-4-methyl-2-oxopentanoate  (cytosol)
   Genes: Ochrobactrum_A_rhizosphaerae_MAG_02__testmultiplegenomes.RAST.CDS.210

7. R01652 (R_rxn01208)
   H+ + 3-Carboxy-4-methyl-2-oxopentanoate => CO2 + 4-Methyl-2-oxopentanoate  (cytosol)
   Genes: unknown gene

8. 2 3 Dihydroxy 3 methylbutanoate NADP plus oxidoreductase isomerizing (R_rxn03068), EC 1.1.1.86
   NADP+ + (R)-2,3-Dihydroxy-3-methylbutanoate <=> H+ + NADPH + 2-Oxo-3-hydroxyisovalerate  (cytosol)
   Genes: Ochrobactrum_A_rhizosphaerae_MAG_02__testmultiplegenomes.RAST.CDS.648

9. 2 3 Dihydroxy 3 methylpentanoate NADP plus oxidoreductase isomerizing (R_rxn03435), EC 1.1.1.86
   NADP+ + (R)-2,3-Dihydroxy-3-methylpentanoate <=> H+ + NADPH + (R)-3-Hydroxy-3-methyl-2-oxopentanoate  (cytosol)
   Genes: Ochrobactrum_A_rhizosphaerae_MAG_02__testmultiplegenomes.RAST.CDS.648

10. 2 3 Dihydroxy 3 methylpentanoate hydro lyase (R_rxn03437), EC 4.2.1.9
   (R)-2,3-Dihydroxy-3-methylpentanoate => H2O + (S)-3-Methyl-2-oxopentanoate  (cytosol)
   Genes: Ochrobactrum_A_rhizosphaerae_MAG_02__testmultiplegenomes.RAST.CDS.2961

11. R07399 (R_rxn05109), EC 2.3.1.182
   H2O + Pyruvate + Acetyl-CoA => H+ + CoA + D-Citramalate  (cytosol)
   Genes: Ochrobactrum_A_rhizosphaerae_MAG_02__testmultiplegenomes.RAST.CDS.1982

12. pyruvate 2 oxobutanoate acetaldehydetransferase decarboxylating (R_rxn08043), EC 2.2.1.6
   H+ + Pyruvate + 2-Oxobutanoate => CO2 + (S)-2-Aceto-2-hydroxybutanoate  (cytosol)
   Genes: Ochrobactrum_A_rhizosphaerae_MAG_02__testmultiplegenomes.RAST.CDS.660 or Ochrobactrum_A_rhizosphaerae_MAG_02__testmultiplegenomes.RAST.CDS.659

Genes: Ochrobactrum_A_rhizosphaerae_MAG_02__testmultiplegenomes.RAST.CDS.210, Ochrobactrum_A_rhizosphaerae_MAG_02__testmultiplegenomes.RAST.CDS.3491, Ochrobactrum_A_rhizosphaerae_MAG_02__testmultiplegenomes.RAST.CDS.2552, Ochrobactrum_A_rhizosphaerae_MAG_02__testmultiplegenomes.RAST.CDS.824, Ochrobactrum_A_rhizosphaerae_MAG_02__testmultiplegenomes.RAST.CDS.435, Ochrobactrum_A_rhizosphaerae_MAG_02__testmultiplegenomes.RAST.CDS.648, Ochrobactrum_A_rhizosphaerae_MAG_02__testmultiplegenomes.RAST.CDS.2961, Ochrobactrum_A_rhizosphaerae_MAG_02__testmultiplegenomes.RAST.CDS.1982, Ochrobactrum_A_rhizosphaerae_MAG_02__testmultiplegenomes.RAST.CDS.660, Ochrobactrum_A_rhizosphaerae_MAG_02__testmultiplegenomes.RAST.CDS.659